Folate metabolism in Aliivibrio salmonicida
Subsystem of Aliivibrio_salmonicida_A_A32_bc76_testmultiplegenomes (TheMEMOLab/SalmonMicrobialGenomeAtlas_SMGA), a genome-scale metabolic model of Aliivibrio salmonicida. It holds 23 reactions and 21 genes.

reaction | equation | compartment | EC | gene rule | PMID
4-amino-4-deoxychorismate synthase | chorismate + L-glutamine -> 4-amino-4-deoxychorismate + L-glutamate | cytosol | 2.6.1.85 | Aliivibrio_salmonicida_A_A32_bc76__testmultiplegenomes.RAST.CDS.2553 or Aliivibrio_salmonicida_A_A32_bc76__testmultiplegenomes.RAST.CDS.1577 | -
4-aminobenzoate synthase | 4-amino-4-deoxychorismate -> 4-Aminobenzoate + H+ + Pyruvate | cytosol | 4.1.3.38 | Aliivibrio_salmonicida_A_A32_bc76__testmultiplegenomes.RAST.CDS.1996 | -
dihydropteroate synthase | 2-Amino-4-hydroxy-6-hydroxymethyl-7,8-dihydropteridine + 4-Aminobenzoate -> Dihydropteroate + H2O | cytosol | - | Aliivibrio_salmonicida_A_A32_bc76__testmultiplegenomes.RAST.CDS.475 or (Aliivibrio_salmonicida_A_A32_bc76__testmultiplegenomes.RAST.CDS.2441 or Aliivibrio_salmonicida_A_A32_bc76__testmultiplegenomes.RAST.CDS.2515) | -
dihydrofolate synthase | ATP + Dihydropteroate + L-glutamate -> ADP + 7,8-Dihydrofolate + H+ + phosphate | cytosol | 6.3.2.12, 6.3.2.17 | Aliivibrio_salmonicida_A_A32_bc76__testmultiplegenomes.RAST.CDS.878 and Aliivibrio_salmonicida_A_A32_bc76__testmultiplegenomes.RAST.CDS.878 | -
dihydrofolate reductase | 7,8-Dihydrofolate + NADP+ <-> Folate + NADPH | cytosol | - | Aliivibrio_salmonicida_A_A32_bc76__testmultiplegenomes.RAST.CDS.250 | -
Dihydrofolate Reductase | 7,8-Dihydrofolate + H+ + NADPH <-> NADP+ + 5,6,7,8-Tetrahydrofolate | cytosol | 1.5.1.3 | Aliivibrio_salmonicida_A_A32_bc76__testmultiplegenomes.RAST.CDS.250 | -
Formate-Tetrahydrofolate Ligase | ATP + Formate + 5,6,7,8-Tetrahydrofolate -> 10-Formyltetrahydrofolate + ADP + phosphate | cytosol | - | Aliivibrio_salmonicida_A_A32_bc76__testmultiplegenomes.RAST.CDS.2067 or Aliivibrio_salmonicida_A_A32_bc76__testmultiplegenomes.RAST.CDS.2068 | -
Folylpolyglutamate Synthetase (10Fthf) | 10-Formyltetrahydrofolate + ATP + 4 L-glutamate -> 10-formyltetrahydrofolate-[Glu](5) + ADP + 3 H2O + H+ + phosphate | cytosol | - | Aliivibrio_salmonicida_A_A32_bc76__testmultiplegenomes.RAST.CDS.878 and Aliivibrio_salmonicida_A_A32_bc76__testmultiplegenomes.RAST.CDS.878 | -
formyltetrahydrofolate deformylase | 10-Formyltetrahydrofolate + H2O -> Formate + H+ + 5,6,7,8-Tetrahydrofolate | cytosol | 3.5.1.10 | Aliivibrio_salmonicida_A_A32_bc76__testmultiplegenomes.RAST.CDS.856 | -
rxn03005 | N2-Formyl-N1-(5-phospho-D-ribosyl)glycinamide + 2 H+ + 5,6,7,8-Tetrahydrofolate <-> N1-(5-Phospho-D-ribosyl)glycinamide + H2O + 5,10-Methenyltetrahydrofolate | cytosol | - | Aliivibrio_salmonicida_A_A32_bc76__testmultiplegenomes.RAST.CDS.2216 | -
aminomethyltransferase | 5-formyltetrahydrofolate(2-) + H+ <-> H2O + 5,10-Methenyltetrahydrofolate | cytosol | - | Aliivibrio_salmonicida_A_A32_bc76__testmultiplegenomes.RAST.CDS.701 | -
Methenyltetrahydrofolate Cyclohydrolase | H2O + 5,10-Methenyltetrahydrofolate <-> 10-Formyltetrahydrofolate + H+ | cytosol | 1.5.1.15, 3.5.4.9 | Aliivibrio_salmonicida_A_A32_bc76__testmultiplegenomes.RAST.CDS.2031 | -
Methylenetetrahydrofolate Dehydrogenase (NADP) | 5,10-Methylenetetrahydrofolate + NADP+ <-> 5,10-Methenyltetrahydrofolate + NADPH | cytosol | 1.5.1.5 | Aliivibrio_salmonicida_A_A32_bc76__testmultiplegenomes.RAST.CDS.2031 | -
dihydropteroate synthase | 2-Amino-4-hydroxy-6-hydroxymethyl-7,8-dihydropteridine diphosphate + 4-Aminobenzoate -> Dihydropteroate + Diphosphate | cytosol | 2.5.1.15 | Aliivibrio_salmonicida_A_A32_bc76__testmultiplegenomes.RAST.CDS.475 or (Aliivibrio_salmonicida_A_A32_bc76__testmultiplegenomes.RAST.CDS.2515 or Aliivibrio_salmonicida_A_A32_bc76__testmultiplegenomes.RAST.CDS.2441) | -
alkaline phosphatase (Dihydroneopterin) | 7,8-dihydroneopterin 3-triphosphate(4-) + 3 H2O -> Dihydroneopterin + 2 H+ + 3 phosphate | cytosol | 3.1.3.1 | Aliivibrio_salmonicida_A_A32_bc76__testmultiplegenomes.RAST.CDS.1257 or Aliivibrio_salmonicida_A_A32_bc76__testmultiplegenomes.RAST.CDS.1679 | -
dihydroneopterin aldolase | Dihydroneopterin -> 2-Amino-4-hydroxy-6-hydroxymethyl-7,8-dihydropteridine + glycolaldehyde | cytosol | - | Aliivibrio_salmonicida_A_A32_bc76__testmultiplegenomes.RAST.CDS.2516 | -
2-amino-4-hydroxy-6-hydroxymethyldihydropteridine diphosphokinase | 2-Amino-4-hydroxy-6-hydroxymethyl-7,8-dihydropteridine + ATP -> 2-Amino-4-hydroxy-6-hydroxymethyl-7,8-dihydropteridine diphosphate + AMP + H+ | cytosol | - | Aliivibrio_salmonicida_A_A32_bc76__testmultiplegenomes.RAST.CDS.2441 or Aliivibrio_salmonicida_A_A32_bc76__testmultiplegenomes.RAST.CDS.2515 | -
5-Formethyltetrahydrofolate Cyclo-Ligase | 5-formyltetrahydrofolate(2-) + ATP -> ADP + 5,10-Methenyltetrahydrofolate + phosphate | cytosol | 6.3.3.2 | Aliivibrio_salmonicida_A_A32_bc76__testmultiplegenomes.RAST.CDS.2376 | -
methylenetetrahydrofolate reductase NADPH2 | 5-Methyltetrahydrofolate + NADP+ <-> 2 H+ + 5,10-Methylenetetrahydrofolate + NADPH | cytosol | - | Aliivibrio_salmonicida_A_A32_bc76__testmultiplegenomes.RAST.CDS.2577 | -
GTP 7, 8-8, 9-Dihydrolase | GTP + H2O -> Formamidopyrimidine nucleoside triphosphate | cytosol | 3.5.4.16 | Aliivibrio_salmonicida_A_A32_bc76__testmultiplegenomes.RAST.CDS.971 | -
Formamidopyrimidine Nucleoside Triphosphate 7, 8-8, 9-Dihydrolase | Formamidopyrimidine nucleoside triphosphate + H2O -> 2,5-Diaminopyrimidine nucleoside triphosphate + Formate + H+ | cytosol | 3.5.4.16 | Aliivibrio_salmonicida_A_A32_bc76__testmultiplegenomes.RAST.CDS.971 | -
GTP 7, 8-8, 9-Dihydrolase | 2,5-Diaminopyrimidine nucleoside triphosphate -> 2,5-Diamino-6-(5-triphosphoryl-3,4-trihydroxy-2-oxopentyl)- amino-4-oxopyrimidine | cytosol | 3.5.4.16 | Aliivibrio_salmonicida_A_A32_bc76__testmultiplegenomes.RAST.CDS.971 | -
2-Amino-4-Hydroxy-6- (Erythro-1, 2, 3-Trihydroxypropyl) Dihydropteridine Triphosphate 7, 8-8, 9-Dihydrolase | 7,8-dihydroneopterin 3-triphosphate(4-) + H2O -> 2,5-Diamino-6-(5-triphosphoryl-3,4-trihydroxy-2-oxopentyl)- amino-4-oxopyrimidine | cytosol | 3.5.4.16 | Aliivibrio_salmonicida_A_A32_bc76__testmultiplegenomes.RAST.CDS.822 or Aliivibrio_salmonicida_A_A32_bc76__testmultiplegenomes.RAST.CDS.971 | -